LPL_RA1 (Devlin-Moyer/macaw): Valine, leucine and isoleucine degradation
Organism: Lactiplantibacillus plantarum WCFS1
17 reactions and 9 genes.

- 2-Oxoglutarate + L-Leucine <=> L-Glutamate + 4-Methyl-2-oxopentanoate in the system. L-Leucine:2-oxoglutarate aminotransferase (EC 2.6.1.6, 2.6.1.42, 2.6.1.67), encoded by lp_2390.
- 2-Oxoglutarate + L-Valine <=> L-Glutamate + 3-Methyl-2-oxobutanoic acid in the system. L-Valine:2-oxoglutarate aminotransferase (EC 2.6.1.6, 2.6.1.42), encoded by lp_2390.
- 2-Oxoglutarate + L-Isoleucine <=> L-Glutamate + (S)-3-Methyl-2-oxopentanoic acid in the system. L-Isoleucine:2-oxoglutarate aminotransferase (EC 2.6.1.42), encoded by lp_2390.
- 2-Oxoglutarate + L-3-Aminoisobutanoate <=> L-Glutamate + (S)-Methylmalonate semialdehyde in the system. L-3-amino-isobutanoate:2-oxoglutarate aminotransferase (EC 2.6.1.22), encoded by lp_1721.
- H2O + NAD+ + (S)-Methylmalonate semialdehyde => NADH + H+ + Methylmalonate in the system. (S)-Methylmalonate semialdehyde:NAD+ oxidoreductase (EC 1.2.1.3), encoded by lp_0047.
- NAD+ + (S)-3-Hydroxyisobutyrate <=> NADH + H+ + (S)-Methylmalonate semialdehyde in the system. 3-Hydroxy-2-methylpropanoate:NAD+ oxidoreductase (EC 1.1.1.31, 1.1.1.35), encoded by lp_2548.
- Thiamin diphosphate + (S)-3-Methyl-2-oxopentanoic acid => CO2 + 2-Methyl-1-hydroxybutyl-ThPP in the system. rxn07434 (EC 1.2.4.4), encoded by lp_2154 or lp_2153.
- Enzyme N6-(lipoyl)lysine + 2-Methyl-1-hydroxybutyl-ThPP => Thiamin diphosphate + [Dihydrolipoyllysine-residue (2-methylpropanoyl)transferase] S-(2-methylbutanoyl)dihydrolipoyllysine in the system. rxn07435 (EC 1.2.4.4), encoded by lp_2154 or lp_2153.
- Thiamin diphosphate + 3-Methyl-2-oxobutanoic acid => CO2 + 2-Methyl-1-hydroxypropyl-ThPP in the system. rxn07430 (EC 1.2.4.4), encoded by lp_2154 or lp_2153.
- Enzyme N6-(lipoyl)lysine + 2-Methyl-1-hydroxypropyl-ThPP => Thiamin diphosphate + [Dihydrolipoyllysine-residue (2-methylpropanoyl)transferase] S-(2-methylpropanoyl)dihydrolipoyllysine in the system. rxn07431 (EC 1.2.4.4), encoded by lp_2154 or lp_2153.
- Thiamin diphosphate + 4-Methyl-2-oxopentanoate => CO2 + 3-Methyl-1-hydroxybutyl-ThPP in the system. rxn07432 (EC 1.2.4.4), encoded by lp_2154 or lp_2153.
- Enzyme N6-(lipoyl)lysine + 3-Methyl-1-hydroxybutyl-ThPP => Thiamin diphosphate + [Dihydrolipoyllysine-residue (2-methylpropanoyl)transferase] S-(3-methylbutanoyl)dihydrolipoyllysine in the system. rxn07433 (EC 1.2.4.4), encoded by lp_2154 or lp_2153.
- 3-Methylbutanoyl-CoA + Enzyme N6-(dihydrolipoyl)lysine <=> CoA + [Dihydrolipoyllysine-residue (2-methylpropanoyl)transferase] S-(3-methylbutanoyl)dihydrolipoyllysine in the system. 3-methylbutanoyl-CoA:enzyme N6-(dihydrolipoyl)lysine S-(3-methylbutanoyl)transferase (EC 2.3.1.168), encoded by lp_2152.
- 2-Methylpropanoyl-CoA + Enzyme N6-(dihydrolipoyl)lysine <=> CoA + [Dihydrolipoyllysine-residue (2-methylpropanoyl)transferase] S-(2-methylpropanoyl)dihydrolipoyllysine in the system. 2-methylpropanoyl-CoA:enzyme N6-(dihydrolipoyl)lysine S-(2-methylpropanoyl)transferase (EC 2.3.1.168), encoded by lp_2152.
- Enzyme N6-(dihydrolipoyl)lysine + (S)-2-Methylbutanoyl-CoA <=> CoA + [Dihydrolipoyllysine-residue (2-methylpropanoyl)transferase] S-(2-methylbutanoyl)dihydrolipoyllysine in the system. (S)-2-methylbutanoyl-CoA:enzyme N6-(dihydrolipoyl)lysine S-(2-methylbutanoyl)transferase (EC 2.3.1.168), encoded by lp_2152.
- ATP + Propanoyl-CoA + HCO3- <=> ADP + Orthophosphate + (S)-Methylmalonyl-CoA in the system. propanoyl-CoA:carbon-dioxide ligase (ADP-forming) (EC 6.4.1.3), encoded by lp_1678 or lp_0590.
- ATP + HCO3- + 3-Methylcrotonyl-CoA <=> ADP + Orthophosphate + 3-Methylglutaconyl-CoA in the system. 3-Methylcrotonoyl-CoA:carbon-dioxide ligase (ADP-forming) (EC 6.4.1.4), encoded by lp_1678 or lp_0590.

Genes: lp_2390, lp_1678, lp_0590, lp_2152, lp_0047, lp_1721, lp_2548, lp_2154, lp_2153